Glutamate metabolism in Pseudomonas aeruginosa CI27
Subsystem of AGORA2 Pseudomonas aeruginosa CI27, a genome-scale metabolic model of Pseudomonas aeruginosa CI27, version 2.01. It holds 15 reactions and 19 genes.
Reactions are grouped by the subsystem they have in other AGORA2 strains.

1. D-Glutamine amidohydrolase
   D-glutamine + H2O ⇌ D-Glutamate + Ammonium  (cytoplasm)
   Genes: WP_003140227.1

2. D-Glutamate hydro-lyase (cyclizing)
   D-Glutamate ⇌ 5-Oxo-D-proline + H2O  (cytoplasm)
   Genes: PACI27_RS09755

3. D-Glutamate(D-aspartate):oxygen oxidoreductase (deaminating)
   D-Glutamate + H2O + O2 → 2-Oxoglutarate + Hydrogen peroxide + Ammonium  (cytoplasm)
   Genes: WP_003139201.1

4. 4-aminobutyrate transaminase, EC 2.6.1.19
   4-Aminobutanoate + 2-Oxoglutarate → L-glutamate + Succinic semialdehyde  (cytoplasm)
   Genes: PACI27_RS01275

5. L-Alanine Transaminase, EC 2.6.1.2
   2-Oxoglutarate + L-alanine ⇌ L-glutamate + Pyruvate  (cytoplasm)
   Genes: 1163396.3.2288.peg

6. ATP:L-glutamate 1-phosphotransferase
   ATP + L-glutamate + H+ ⇌ ADP + L-Glutamyl 1-phosphate  (cytoplasm)
   Genes: WP_003084960.1 or PACI27_RS02970

7. Glutamine Synthetase, EC 6.3.1.2
   ATP + L-glutamate + Ammonium → ADP + L-glutamine + H+ + phosphate  (cytoplasm)
   Genes: 1163396.3.5786_18.peg

8. glutaminase, EC 1.4.1.13, 1.4.7.1, 3.5.1.2, 3.5.1.38, 4.3.3.6, 6.3.4.2, 6.3.5.2, 6.3.5.4, 6.3.5.5
   L-glutamine + H2O → L-glutamate + Ammonium  (cytoplasm)
   Genes: 1163396.3.3632.peg

9. Glutamate Decarboxylase, EC 4.1.1.15
   L-glutamate + H+ → 4-Aminobutanoate + CO2  (cytoplasm)
   Genes: WP_003095365.1

10. glutamate dehydrogenase (NAD), EC 1.4.1.4
   L-glutamate + H2O + NAD+ → 2-Oxoglutarate + H+ + NADH + Ammonium  (cytoplasm)
   Genes: 1163396.3.2040_7.peg

11. L-Glutamate:NADP+ oxidoreductase (transaminating), EC 1.4.1.13
   2 L-glutamate + NADP+ ⇌ 2-Oxoglutarate + L-glutamine + H+ + NADPH  (cytoplasm)
   Genes: (PACI27_RS15195 or PACI27_RS28580 or PACI27_RS04760) and PACI27_RS28575

12. glutamate synthase (NADH2), EC 1.4.1.13
   2-Oxoglutarate + L-glutamine + H+ + NADH → 2 L-glutamate + NAD+  (cytoplasm)
   Genes: 1163396.3.5700_2.peg or 1163396.3.5701_1.peg

13. glutamate racemase, EC 5.1.1.3
   D-Glutamate ⇌ L-glutamate  (cytoplasm)
   Genes: 1163396.3.5302.peg

14. 1-pyrroline-5-carboxylate dehydrogenase, EC 1.5.1.12
   1-Pyrroline-5-carboxylate + 2 H2O + NAD+ → L-glutamate + H+ + NADH  (cytoplasm)
   Genes: PACI27_RS23085

15. 1-pyrroline-5-carboxylate dehydrogenase, EC 1.5.1.12
   L-Glutamate 5-semialdehyde + H2O + NAD+ → L-glutamate + 2 H+ + NADH  (cytoplasm)
   Genes: PACI27_RS23085

Genes: PACI27_RS01275, 1163396.3.2288.peg, WP_003084960.1, PACI27_RS02970, WP_003140227.1, 1163396.3.5786_18.peg, WP_003095365.1, 1163396.3.2040_7.peg, PACI27_RS09755, 1163396.3.3632.peg, WP_003139201.1, PACI27_RS15195, PACI27_RS28580, PACI27_RS04760, PACI27_RS28575, 1163396.3.5302.peg, 1163396.3.5700_2.peg, 1163396.3.5701_1.peg, PACI27_RS23085